One subsystem of iPae_1146 (maxm4/paSAmcs), a genome-scale metabolic model of Pseudomonas aeruginosa PAO1: 9 reactions and 6 genes.

1. 5-amino-6-(5-phosphoribosylamino)uracil reductase, EC 1.1.1.193
   NADP + 5-Amino-6--5-phosphoribitylaminouracil <=> H+ + NADPH + 5-Amino-6--5-phosphoribosylaminouracil  (cytoplasm)
   Genes: ribD [PA4056]

2. GTP cyclohydrolase II, EC 3.5.4.25
   3 H2O + GTP => H+ + Formate + PPi + 2,5-Diamino-6-(5'-phosphoribosylamino)-4-pyrimidineone  (cytoplasm)
   Genes: ribB [PA4054] or ribA [PA4047]

3. diaminohydroxyphosphoribosylaminopyrimidine deaminase, EC 3.5.4.26
   H+ + H2O + 2,5-Diamino-6-(5'-phosphoribosylamino)-4-pyrimidineone => NH3 + 5-Amino-6--5-phosphoribosylaminouracil  (cytoplasm)
   Genes: ribD [PA4056]

4. pyrimidine phosphatase, EC 3.1.3.-, 3.1.3.104
   H2O + 5-Amino-6--5-phosphoribitylaminouracil => H+ + Phosphate + 4--1-D-Ribitylamino-5-aminouracil  (cytoplasm)

5. riboflavin synthase, EC 2.5.1.9
   4--1-D-Ribitylamino-5-aminouracil + 3-4-dihydroxy-2-butanone4-phosphate <=> H+ + 2 H2O + Phosphate + 6-7-Dimethyl-8--1-D-ribityllumazine  (cytoplasm)
   Genes: ribE [PA4053]

6. riboflavin synthase, EC 2.5.1.9
   2 6-7-Dimethyl-8--1-D-ribityllumazine => 4--1-D-Ribitylamino-5-aminouracil + Riboflavin  (cytoplasm)
   Genes: ribC [PA4055] and ribE [PA4053]

7. riboflavin kinase, EC 2.7.1.26
   ATP + Riboflavin <=> ADP + FMN  (cytoplasm)
   Genes: ribF [PA4561]

8. FMN adenylyltransferase, EC 2.7.7.2
   ATP + FMN => FAD + PPi  (cytoplasm)
   Genes: ribF [PA4561]

9. 3,4 Dihydroxy-2-butanone-4-phosphate synthase, EC 4.1.99.12
   ribose-5-phosphate => H+ + Formate + 3-4-dihydroxy-2-butanone4-phosphate  (cytoplasm)
   Genes: ribB [PA4054]

Subsystem: Riboflavin metabolism